One subsystem of 0_base (AuReMe/MeneVal), a genome-scale metabolic model of an organism or community that the file does not name: 3 reactions and 4 genes.
The model file names no subsystems; reactions are grouped by the subsystem or pathway that their identifiers have in BiGG, VMH, KEGG or MetaCyc, so a group may be only a fragment of its pathway.

1. Uridine kinase
   cytidine + ATP → ADP + CMP + H+  (cytosol)
   Genes: c2593

2. Purine nucleoside phosphorylase
   guanosine + phosphate ⇌ α-D-ribose-1-phosphate + guanine  (cytosol)
   Genes: c5468

3. Uridine phosphorylase
   uridine + phosphate ⇌ α-D-ribose-1-phosphate + uracil  (cytosol)
   Genes: (c4773) or (c2788)

Genes: c2593, c5468, c4773, c2788

Subsystem: nucleoside and nucleotide degradation (archaea)